# Biosynthesis of nucleotide sugars - Alcaligenes sp. SDU_A2
KEGG pathway alcs01250
Organism: Alcaligenes sp. SDU_A2 (Prokaryotes > Bacteria > Betaproteobacteria > Alcaligenes)
Projected from a reference pathway through KEGG orthologs, so not all of it need apply to this organism.
Only part of this genome's gene assignments is listed here.
Class: Pathway map

UDP-GlcNAc biosynthesis, prokaryotes, Fru-6P => UDP-GlcNAc (module M00909, complete in this genome):
1. D-Fructose 6-phosphate => D-Glucosamine 6-phosphate. L-Glutamine + D-Fructose 6-phosphate <=> L-Glutamate + D-Glucosamine 6-phosphate (R00768, EC 2.6.1.16). Catalysed by glutamine---fructose-6-phosphate transaminase (isomerizing): glmS (AADW57_02160).
2. D-Glucosamine 6-phosphate => alpha-D-Glucosamine 1-phosphate. Reaction R02060.
3. alpha-D-Glucosamine 1-phosphate => N-Acetyl-alpha-D-glucosamine 1-phosphate. Acetyl-CoA + alpha-D-Glucosamine 1-phosphate <=> CoA + N-Acetyl-alpha-D-glucosamine 1-phosphate (R05332, EC 2.3.1.157). Catalysed by bifunctional UDP-N-acetylglucosamine pyrophosphorylase / glucosamine-1-phosphate N-acetyltransferase: glmU (AADW57_02145).
4. N-Acetyl-alpha-D-glucosamine 1-phosphate => UDP-N-acetyl-alpha-D-glucosamine. UTP + N-Acetyl-alpha-D-glucosamine 1-phosphate <=> Diphosphate + UDP-N-acetyl-alpha-D-glucosamine (R00416, EC 2.7.7.23). Catalysed by bifunctional UDP-N-acetylglucosamine pyrophosphorylase / glucosamine-1-phosphate N-acetyltransferase: glmU.

Further reactions:
  Sedoheptulose 7-phosphate <=> D-glycero-beta-D-manno-Heptose 7-phosphate (R05645, EC 5.3.1.28). Catalysed by D-sedoheptulose 7-phosphate isomerase: AADW57_15840.
  Sedoheptulose 7-phosphate <=> D-glycero-alpha-D-manno-Heptose 7-phosphate (R09769, EC 5.3.1.28). Catalysed by D-sedoheptulose 7-phosphate isomerase: AADW57_15840.
  UDP-glucose <=> UDP-alpha-D-galactose (R00291, EC 5.1.3.2). Catalysed by UDP-glucose 4-epimerase: galE (AADW57_15965).

Modules complete in this genome:
  UDP-GlcNAc biosynthesis, prokaryotes, Fru-6P => UDP-GlcNAc (M00909)
  UDP-MurNAc biosynthesis, Fru-6P => UDP-MurNAc (M00995)
